One subsystem of KBase model GCF_000325705.1, a genome-scale metabolic model of Echinicola vietnamensis DSM 17526: 18 reactions and 16 genes.
The model file names no subsystems; reactions are grouped by the subsystem or pathway that their identifiers have in BiGG, VMH, KEGG or MetaCyc, so a group may be only a fragment of its pathway.

1. 5,6,7,8-tetrahydrobiopterin:NAD+ oxidoreductase, EC 1.5.1.34, 1.6.99.7
   NADH + H+ + Dihydrobiopterin <-> NAD + Tetrahydrobiopterin  (cytosol)
   Genes: ECHVI_RS04315
   KEGG R01793

2. 5,6,7,8-tetrahydrobiopterin:NADP+ oxidoreductase, EC 1.5.1.34
   NADPH + H+ + Dihydrobiopterin <-> NADP + Tetrahydrobiopterin  (cytosol)
   Genes: ECHVI_RS04315
   KEGG R01794

3. chorismate:L-glutamine aminotransferase, EC 2.6.1.85
   L-Glutamine + Chorismate <-> L-Glutamate + ADC  (cytosol)
   Genes: (ECHVI_RS03190 and ECHVI_RS12225) or ECHVI_RS12225 or ECHVI_RS11370
   KEGG R01716

4. 7,8-dihydropteroate:L-glutamate ligase (ADP-forming), EC 6.3.2.12, 6.3.2.17
   ATP + L-Glutamate + Dihydropteroate -> ADP + Phosphate + H+ + Dihydrofolate  (cytosol)
   Genes: ECHVI_RS16950
   KEGG R02237

5. Tetrahydrofolate:L-glutamate gamma-ligase (ADP-forming), EC 6.3.2.17
   ATP + L-Glutamate + Tetrahydrofolate -> ADP + Phosphate + H+ + THF-L-glutamate  (cytosol)
   Genes: ECHVI_RS16950
   KEGG R00942

6. 4-amino-4-deoxychorismate pyruvate-lyase, EC 4.1.3.38
   ADC -> Pyruvate + H+ + ABEE  (cytosol)
   Genes: ECHVI_RS13820
   KEGG R05553

7. 2-amino-4-hydroxy-6-hydroxymethyl-7,8-dihydropteridine-diphosphate:4-aminobenzoate 2-amino-4-hydroxydihydropteridine-6-methenyltransferase, EC 2.5.1.15
   ABEE + 2-Amino-4-hydroxy-6-hydroxymethyl-7-8-dihydropteridinediphosphate -> PPi + H+ + Dihydropteroate  (cytosol)
   Genes: ECHVI_RS00700
   KEGG R03067

8. 2-amino-4-hydroxy-6-hydroxymethyl-7,8-dihydropteridine:4-aminobenzoate 2-amino-4-hydroxydihydropteridine-6-methenyltransferase, EC 2.5.1.15
   ABEE + 6-hydroxymethyl dihydropterin <-> H2O + Dihydropteroate  (cytosol)
   Genes: ECHVI_RS00700
   KEGG R03066

9. GTP 8,9-hydrolase, EC 3.5.4.16
   H2O + GTP -> Formamidopyrimidine nucleoside triphosphate  (cytosol)
   Genes: ECHVI_RS10450
   KEGG R00428

10. formamidopyrimidine nucleoside triphosphate amidohydrolase, EC 3.5.4.16
   H2O + Formamidopyrimidine nucleoside triphosphate <-> Formate + H+ + 2,5-Diaminopyrimidine nucleoside triphosphate  (cytosol)
   Genes: ECHVI_RS10450
   KEGG R05046

11. 2,5-Diaminopyrimidine nucleoside triphosphate mutase, EC 3.5.4.16
   2,5-Diaminopyrimidine nucleoside triphosphate <-> 2,5-Diamino-6-(5'-triphosphoryl-3',4'-trihydroxy-2'-oxopentyl)- amino-4-oxopyrimidine  (cytosol)
   Genes: ECHVI_RS10450
   KEGG R05048

12. 2-Amino-4-hydroxy-6-(erythro-1,2,3-trihydroxypropyl) dihydropteridine triphosphate hydrolase, EC 3.5.4.16
   2,5-Diamino-6-(5'-triphosphoryl-3',4'-trihydroxy-2'-oxopentyl)- amino-4-oxopyrimidine -> H2O + 7,8-Dihydroneopterin 3'-triphosphate  (cytosol)
   Genes: ECHVI_RS10450
   KEGG R04639

13. Dihydroneopterin triphosphate pyrophosphatase, EC 3.6.1.-, 3.6.1.67
   H2O + 7,8-Dihydroneopterin 3'-triphosphate -> PPi + 2 H+ + Dihydroneopterin phosphate  (cytosol)
   Genes: ECHVI_RS02430
   KEGG R04638

14. Dihydroneopterin monophosphate dephosphorylase, EC 3.6.1.-
   H2O + Dihydroneopterin phosphate -> Phosphate + Dihydroneopterin  (cytosol)
   Genes: ECHVI_RS02430
   KEGG R04621

15. 2-amino-4-hydroxy-6-(D-erythro-1,2,3-trihydroxypropyl)-7,8-dihydropteridine glycolaldehyde-lyase, EC 4.1.2.25
   Dihydroneopterin <-> Glycolaldehyde + 6-hydroxymethyl dihydropterin  (cytosol)
   Genes: ECHVI_RS00530
   KEGG R03504

16. ATP:2-amino-4-hydroxy-6-hydroxymethyl-7,8-dihydropteridine 6'-pyrophosphotransferase, EC 2.7.6.3
   ATP + 6-hydroxymethyl dihydropterin <-> AMP + H+ + 2-Amino-4-hydroxy-6-hydroxymethyl-7-8-dihydropteridinediphosphate  (cytosol)
   Genes: ECHVI_RS13580
   KEGG R03503

17. 2-amino-4-hydroxy-6-(erythro-1,2,3-trihydroxypropyl) dihydropteridine triphosphate lyase, EC 4.2.3.12
   7,8-Dihydroneopterin 3'-triphosphate <-> Triphosphate + 6-Pyruvoyltetrahydropterin  (cytosol)
   Genes: ECHVI_RS10445 and ECHVI_RS22590
   KEGG R04286

18. 2-Amino-4-hydroxy-6-(erythro-1,2,3-trihydroxypropyl) dihydropteridine triphosphate phosphohydrolase (alkaline optimum), EC 3.1.3.1
   3 H2O + 7,8-Dihydroneopterin 3'-triphosphate -> 3 Phosphate + 3 H+ + Dihydroneopterin  (cytosol)
   Genes: ECHVI_RS12720 and ECHVI_RS12820 and ECHVI_RS06370
   KEGG R04620

Subsystem: Folate biosynthesis